# Biosynthesis of various plant secondary metabolites - Mycobacterium marinum E11
KEGG pathway mmae00999
Organism: Mycobacterium marinum E11 (Prokaryotes > Bacteria > Actinomycetota > Mycobacterium)
Genes are placed on KEGG's reference pathway by orthology. The organism may not use every step.
Class: Metabolism > Biosynthesis of other secondary metabolites

Reactions
  L-Methionine => S-Adenosyl-L-methionine. Orthophosphate + Diphosphate + S-Adenosyl-L-methionine <=> ATP + L-Methionine + H2O (R00177, EC 2.5.1.6). Catalysed by S-adenosylmethionine synthetase: metK (MMARE11_21270).
  cis-beta-D-Glucosyl-2-hydroxycinnamate => cis-2-Hydroxycinnamate. cis-beta-D-Glucosyl-2-hydroxycinnamate + H2O <=> cis-2-Hydroxycinnamate + D-Glucose (R04998, EC 3.2.1.21). Catalysed by beta-glucosidase: bglS (MMARE11_03930).

Compounds on the reference map, across all species
S-Adenosyl-L-methionine; Acetyl-CoA; Oxaloacetate; L-Aspartate; L-Methionine; Phosphoenolpyruvate; L-Tryptophan; L-Phenylalanine; L-Tyrosine; Malonyl-CoA; Anthranilate; Agmatine; p-Coumaroyl-CoA; Chorismate; Prephenate; Caffeoyl-CoA; Geranylgeranyl diphosphate; Feruloyl-CoA; trans-Cinnamate; trans,trans-Farnesyl diphosphate; Indole; Shikimate; Coniferyl alcohol; Squalene; Bergaptol; Xanthotoxol; (S)-2,3-Epoxysqualene; 1-O-Galloyl-beta-D-glucose; 3-(2-Hydroxyphenyl)propanoate; Gallate; Scopolin; Bergapten; Scopoletin; trans-2-Hydroxycinnamate; Xanthotoxin; Isopimpinellin; Dihydrocoumarin; 3-Dehydroshikimate; 5-Hydroxyxanthotoxin; Indoleglycerol phosphate; p-Coumaroylagmatine; Pentagalloylglucose; DIMBOA-glucoside; trans-beta-D-Glucosyl-2-hydroxycinnamate; Nicotianamine; (+)-Pinoresinol; cis-2-Hydroxycinnamate; cis-beta-D-Glucosyl-2-hydroxycinnamate; Coumarin; Zeaxanthin; Dronabinol; Cannabidiol; Gramine; Hordatine A; Hordatine B; Crocetin; Crocin; beta-Amyrin; Echinocystic acid; Ginsenoside Rg1; Quillaic acid; Angelicin; Esculetin; Fraxetin; Marmesin; Psoralen; Scoparone; Umbelliferone; Deoxypodophyllotoxin; Dihydroanhydropodorhizol; Lariciresinol; Matairesinol; Cannabidiolic acid; Podophyllotoxin; 3-Hydroxyindolin-2-one; Indolin-2-one; 2'-Deoxymugineic acid; 3''-Deamino-3''-oxonicotianamine; Mugineic acid; 3-Epihydroxymugineic acid; 3-Epihydroxy-2'-deoxymugineic acid; HBOA; DIBOA; DIBOA-glucoside; Picrocrocin; Safranal; Oleanolic acid; trans-Crocetin (beta-D-glucosyl) (beta-D-gentibiosyl) ester; TRIBOA-glucoside; Isoscopoletin; Osthenol; Demethylsuberosin; Secoisolariciresinol; Feruloylagmatine; (+)-Columbianetin; Crocetin dialdehyde; (3S)-3-Hydroxycyclocitral; Dammarenediol-II; beta-D-Glucosyl crocetin; Bis(beta-D-glucosyl) crocetin; beta-D-Gentiobiosyl crocetin; Cannabigerolate; 3,5,7-Trioxododecanoyl-CoA; 2,4-Dihydroxy-6-pentylbenzoate; (-)-Lariciresinol; (-)-Pinoresinol; (+)-Secoisolariciresinol; Ginsenoside Rb1; Protopanaxadiol; Protopanaxatriol; Ginsenoside Rd; Ginsenoside Rg3; Ginsenoside F2; Ginsenoside F1; beta-Citraurin; Bursehernin; (-)-5'-Demethylyatein; Pluviatolide; 6-Hydroxyferuloyl-CoA; 3-(Aminomethyl)indole; (1H-Indol-3-yl)-N-methylmethanamine; Delta9-Tetrahydrocannabinolate; Sideretin; 2,4-Dihydroxycinnamoyl-CoA; Ginsenoside C-K; (20S)-Ginsenoside Rh2; Ginsenoside Rh1; Bergamottin; Epoxybergamottin; 6',7'-Dihydroxybergamottin; 3,5-Dehydroshikimate; 5,8-Dihydroxypsoralen; 8-Hydroxybergapten; 6,7,8-Trihydroxycoumarin; Quillaic acid 3-O-beta-D-glucuronide; Quillaic acid 3-O-beta-D-galactosyl-1,2-beta-D-glucuronide; Quillaic acid 3-O-beta-D-xylosyl-1,3-(beta-D-galactosyl-1,2)-beta-D-glucuronide; Quillaic acid 3-O-alpha-L-rhamnosyl-1,3-(beta-D-galactosyl-1,2)-beta-D-glucuronide; Quillaic acid 3-O-beta-D-xylosyl-1,3-(beta-D-galactosyl-1,2)-beta-D-glucuronide-28-O-beta-D-fucoside; Quillaic acid 3-O-alpha-L-rhamnosyl-1,3-(beta-D-galactosyl-1,2)-beta-D-glucuronide-28-O-beta-D-fucoside; Quillaic acid 3-O-beta-D-xylosyl-1,3-(beta-D-galactosyl-1,2)-beta-D-glucuronide-28-O-alpha-L-rhamnosyl-1,2-beta-D-fucoside; Quillaic acid 3-O-alpha-L-rhamnosyl-1,3-(beta-D-galactosyl-1,2)-beta-D-glucuronide-28-O-alpha-L-rhamnosyl-1,2-beta-D-fucoside; Quillaic acid 3-O-beta-D-xylosyl-1,3-(beta-D-galactosyl-1,2)-beta-D-glucuronide-28-O-beta-D-xylosyl-1,4-alpha-L-rhamnosyl-1,2-beta-D-fucoside; Quillaic acid 3-O-alpha-L-rhamnosyl-1,3-(beta-D-galactosyl-1,2)-beta-D-glucuronide-28-O-beta-D-xylosyl-1,4-alpha-L-rhamnosyl-1,2-beta-D-fucoside; Quillaic acid 3-O-beta-D-xylosyl-1,3-(beta-D-galactosyl-1,2)-beta-D-glucuronide-28-O-beta-D-xylosyl-1,3-beta-D-xylosyl-1,4-alpha-L-rhamnosyl-1,2-beta-D-fucoside; Quillaic acid 3-O-alpha-L-rhamnosyl-1,3-(beta-D-galactosyl-1,2)-beta-D-glucuronide-28-O-beta-D-xylosyl-1,3-beta-D-xylosyl-1,4-alpha-L-rhamnosyl-1,2-beta-D-fucoside; Quillaic acid 3-O-beta-D-xylosyl-1,3-(beta-D-galactosyl-1,2)-beta-D-glucuronide-28-O-beta-D-apiosyl-1,3-beta-D-xylosyl-1,4-alpha-L-rhamnosyl-1,2-beta-D-fucoside; Quillaic acid 3-O-alpha-L-rhamnosyl-1,3-(beta-D-galactosyl-1,2)-beta-D-glucuronide-28-O-beta-D-apiosyl-1,3-beta-D-xylosyl-1,4-alpha-L-rhamnosyl-1,2-beta-D-fucoside; Quillaic acid 3-O-beta-D-xylosyl-1,3-(beta-D-galactosyl-1,2)-beta-D-glucuronide 28-O-beta-D-apiosyl-1,3-beta-D-xylosyl-1,4-(beta-D-glucosyl-1,3)-alpha-L-rhamnosyl-1,2-(alpha-L-rhamnosyl-1,3)-4-O-acetyl-beta-D-fucoside

Related pathways
  Glycolysis / Gluconeogenesis; Citrate cycle (TCA cycle); Cysteine and methionine metabolism; Phenylalanine, tyrosine and tryptophan biosynthesis; Terpenoid backbone biosynthesis
